One subsystem of 1316408.3 (emmamglass/Bacterial_Pathogens_GENRE_Database), a genome-scale metabolic model of Streptococcus sp. HSISM1: 13 reactions and 5 genes.
The model file names no subsystems; reactions are grouped by the subsystem or pathway that their identifiers have in BiGG, VMH, KEGG or MetaCyc, so a group may be only a fragment of its pathway.
The model names genes by KEGG entries, such as scp:HMPREF0833_10437. These are probably homologs, not this organism's own genes.

1. Valine Transaminase, EC 2.6.1.42, 2.6.1.6
   L-Valine + 2-Oxoglutarate <=> 3-Methyl-2-oxobutanoate + L-Glutamate  (cytosol)
   Genes: scp:HMPREF0833_10437

2. Isoleucine Transaminase, EC 2.6.1.42
   L-Isoleucine + 2-Oxoglutarate <=> 3MOP + L-Glutamate  (cytosol)
   Genes: scp:HMPREF0833_10437

3. BRANCHED-CHAINAMINOTRANSFERLEU-RXN, EC 2.6.1.42, 2.6.1.6, 2.6.1.67
   L-Leucine + 2-Oxoglutarate <=> 4MOP + L-Glutamate  (cytosol)
   Genes: scp:HMPREF0833_10437

4. 3-methyl-2-oxobutanoate dehydrogenase, 4-Methyl-2-oxopentanoate transforming, EC 1.2.4.4
   TPP + H+ + 4MOP <=> 3-Methyl-1-hydroxybutyl-TPP + CO2  (cytosol)
   Genes: sta:STHERM_c19760 or sfc:Spiaf_2502

5. rxn07433, EC 1.2.4.4
   Lipoamide + 3-Methyl-1-hydroxybutyl-TPP <=> S-(3-Methylbutanoyl)-dihydrolipoamide-E + TPP + H+  (cytosol)
   Genes: sta:STHERM_c19760 or sfc:Spiaf_2502

6. rxn07435, EC 1.2.4.4
   Lipoamide + 2-Methyl-1-hydroxybutyl-TPP <=> S-(2-Methylbutanoyl)-dihydrolipoamide-E + TPP + H+  (cytosol)
   Genes: sta:STHERM_c19760 or sfc:Spiaf_2502

7. 3-methyl-2-oxobutanoate dehydrogenase, 3-Methyl-2-oxopentanoate transforming, EC 1.2.4.4
   TPP + H+ + 3MOP <=> CO2 + 2-Methyl-1-hydroxybutyl-TPP  (cytosol)
   Genes: sta:STHERM_c19760 or sfc:Spiaf_2502

8. 3-methyl-2-oxobutanoate dehydrogenase, 2-Methyl-1-hydroxypropyl-ThPP transforming, EC 1.2.4.4
   2-Methyl-1-hydroxypropyl-TPP + Lipoamide <=> TPP + S-(2-Methylpropionyl)-dihydrolipoamide  (cytosol)
   Genes: sta:STHERM_c19760 or sfc:Spiaf_2502

9. 3-methyl-2-oxobutanoate dehydrogenase, EC 1.2.4.4
   TPP + H+ + 3-Methyl-2-oxobutanoate <=> CO2 + 2-Methyl-1-hydroxypropyl-TPP  (cytosol)
   Genes: sta:STHERM_c19760 or sfc:Spiaf_2502

10. (S)-3-Hydroxyisobutyryl-CoA hydro-lyase, EC 4.2.1.17
   Methacrylyl-CoA + H2O <=> (S)-3-Hydroxyisobutyryl-CoA  (cytosol)
   Genes: dex:HWD60_13890

11. Enoyl-Coa Hydratase, 3-Hydroxyisovaleryl-Coa Forming, EC 4.2.1.17
   Dimethylacryloyl-CoA + H2O <=> 3-Hydroxyisovaleryl-CoA  (cytosol)
   Genes: dex:HWD60_13890

12. Unsaturated Acyl-Coa Hydratase, EC 4.2.1.17
   2-methyl-3-hydroxy-butyryl-CoA <=> Tiglyl-CoA + H2O  (cytosol)
   Genes: dex:HWD60_13890

13. Methylmalonyl-Coa Epimerase, EC 5.1.99.1
   L-methylmalonyl-CoA <=> D-methylmalonyl-CoA  (cytosol)
   Genes: atm:ANT_02700

Subsystem: Valine, leucine and isoleucine degradation